Pathway: Ribosome - Halomonas sp. H10-59
KEGG pathway hahq03010
Organism: Halomonas sp. H10-59 (Prokaryotes > Bacteria > other Gammaproteobacteria > Oceanospirillales)
Derived from the reference map by orthology, which does not show that the pathway is active here.
Only part of this genome's gene assignments is listed here.
Class: Genetic Information Processing > Translation

## Genes
  rplK (NFG57_18895): large subunit ribosomal protein L11 [K02867]
  rplN (NFG57_18790): large subunit ribosomal protein L14 [K02874]
  rplX (NFG57_18785): large subunit ribosomal protein L24 [K02895]
  rpmB (NFG57_17370): large subunit ribosomal protein L28 [K02902]
  rplC (NFG57_18840): large subunit ribosomal protein L3 [K02906]
  rpmG (NFG57_17365): large subunit ribosomal protein L33 [K02913]
  rpmJ (NFG57_18735): large subunit ribosomal protein L36 [K02919]
  rplI (NFG57_03575): large subunit ribosomal protein L9 [K02939]
  rpsL (NFG57_18865): small subunit ribosomal protein S12 [K02950]
  rpsS (NFG57_18820): small subunit ribosomal protein S19 [K02965]
  rpsB (NFG57_17250): small subunit ribosomal protein S2 [K02967]
  rpsF (NFG57_03560): small subunit ribosomal protein S6 [K02990]
  rpsG (NFG57_18860): small subunit ribosomal protein S7 [K02992]
  rpsH (NFG57_18770): small subunit ribosomal protein S8 [K02994]
